One subsystem of 1196176.3 (emmamglass/PATHGENN), a genome-scale metabolic model of Listeria monocytogenes serotype 1/2a str. 88-0478: 23 reactions and 33 genes.
The model file names no subsystems; reactions are grouped by the subsystem or pathway that their identifiers have in BiGG, VMH, KEGG or MetaCyc, so a group may be only a fragment of its pathway.
Gene identifiers with a prefix, such as bsy:I653_06750, appear to be sequence matches in KEGG and can belong to other species.

reaction | equation | compartment | EC | gene rule | PMID
L-O-Phosphoserine phosphohydrolase | phosphoserine + H2O -> L-Serine + Phosphate | cytosol | 3.1.3.3 | bsy:I653_06750 or paee:R70331_02005 or obj:EIO64_02585 or fpl:Ferp_0598 | -
L-Serine Ammonia-Lyase | L-Serine -> NH3 + Pyruvate | cytosol | 4.2.1.13, 4.3.1.17, 4.3.1.19 | lmr:LMR479A_1923 or lmr:LMR479A_2101 or lmn:LM5578_2014 | -
5,10-Methylenetetrahydrofolate:glycine hydroxymethyltransferase | L-Serine + Tetrahydrofolate <-> H2O + Glycine + 5-10-Methylenetetrahydrofolate | cytosol | 2.1.2.1 | rgl:CS053_14505 or lmo:lmo2539 | -
Glycine-Cleavage Complex (Lipoylprotein), Mitochondrial | Lipoylprotein + Glycine + H+ <-> S-Aminomethyldihydrolipoylprotein + CO2 | cytosol | 1.4.4.2 | lmo:lmo1350 or lmn:LM5578_1488 | -
S-Aminomethyldihydrolipoylprotein:(6S)-Tetrahydrofolate Aminomethyltransferase (Ammonia-Forming) | Tetrahydrofolate + S-Aminomethyldihydrolipoylprotein <-> NH3 + 5-10-Methylenetetrahydrofolate + Dihydrolipolprotein | cytosol | 2.1.2.10 | lmt:LMRG_00798 | -
dihydrolipoylprotein:NAD+ oxidoreductase | Dihydrolipolprotein + NAD <-> NADH + H+ + Lipoylprotein | cytosol | 1.8.1.4 | lmn:LM5578_1511 or lmo:lmo1055 | -
Rxn0-5234.M.Chlamyexp.L-Allo-Threonine | L-Allothreonine <-> Glycine + Acetaldehyde | cytosol | 4.1.2.48, 4.1.2.49, 4.1.2.5 | lcp:LC55x_3629 | -
Threonine Aldolase | L-Threonine <-> Glycine + Acetaldehyde | cytosol | 4.1.2.5 | lcp:LC55x_3629 | -
Tryptophan Synthase | L-Serine + Indoleglycerol phosphate <-> H2O + L-Tryptophan + Glyceraldehyde3-phosphate | cytosol | 4.2.1.20 | lmo:lmo1627 or lmo:lmo1628 | -
N2-acetyl-L-2,4-diaminobutanoate amidohydrolase | (2S)-2-acetamido-4-aminobutanoate + H2O <-> Acetate + L-2,4-Diaminobutyrate | cytosol | 3.5.1.-, 3.5.1.125 | daa:AKL17_0185 | -
Betaine-Aldehyde Dehydrogenase | Betaine aldehyde + H2O + NAD <-> BET + NADH + 2 H+ | cytosol | 1.2.1.8 | apra:G3A50_06285 | -
P-Cumic Alcohol:Nadp+ Oxidoreductase | H2O + NADP + Betaine aldehyde <-> NADPH + 2 H+ + BET | cytosol | 1.2.1.8 | apra:G3A50_06285 | -
D-Glycerate Dehydrogenase | Glycerate + NAD <-> Hydroxypyruvate + NADH + H+ | cytosol | 1.1.1.26, 1.1.1.29, 1.1.1.81 | kro:BVG79_p1000110 or lmn:LM5578_2936 | -
Homoserine Dehydrogenase | L-Homoserine + NAD <-> L-Aspartate4-semialdehyde + NADH + H+ | cytosol | 1.1.1.3 | lmn:LM5578_2742 | -
Homoserine Dehydrogenase | NADP + L-Homoserine <-> NADPH + H+ + L-Aspartate4-semialdehyde | cytosol | 1.1.1.3 | lmn:LM5578_2742 | -
Aspartate-Semialdehyde Dehydrogenase | NADPH + H+ + 4-Phospho-L-aspartate <-> NADP + Phosphate + L-Aspartate4-semialdehyde | cytosol | 1.2.1.11 | kci:CKCE_0405 or lmn:LM5578_1578 | -
Creatine amidinohydrolase | Creatine + H2O -> Urea + Sarcosine | cytosol | 3.5.3.3 | sace:GIY23_15095 or mamo:A6B35_32655 | -
Phosphoglycerate Dehydrogenase | NAD + 3-Phosphoglycerate <-> 3-Phosphonooxypyruvate + NADH + H+ | cytosol | 1.1.1.95 | lmo:lmo2824 | -
3Php Transaminase | 2-Oxoglutarate + phosphoserine <-> L-Glutamate + 3-Phosphonooxypyruvate | cytosol | 2.6.1.52 | lmn:LM5578_0032 | -
Aspartate Kinase | ATP + L-Aspartate <-> 4-Phospho-L-aspartate + ADP | cytosol | 2.7.2.4 | lmo:lmo1235 or lmn:LM5578_2573 or lmn:LM5578_1577 | -
ATP:L-homoserine O-phosphotransferase | ATP + L-Homoserine -> O-Phospho-L-homoserine + ADP + H+ | cytosol | 2.7.1.39 | lmn:LM5578_2740 | -
O-Phospho-L-homoserine phospho-lyase (adding water) | H2O + O-Phospho-L-homoserine -> Phosphate + L-Threonine | cytosol | 4.2.3.1, 4.2.99.2 | lmn:LM5578_2741 | -
L-serine dehydratase | L-Threonine -> NH3 + 2-Oxobutyrate | cytosol | 4.3.1.19 | lmr:LMR479A_2101 | -

Genes: bsy:I653_06750, paee:R70331_02005, obj:EIO64_02585, fpl:Ferp_0598, daa:AKL17_0185, apra:G3A50_06285, lmr:LMR479A_1923, lmr:LMR479A_2101, lmn:LM5578_2014, kro:BVG79_p1000110, lmn:LM5578_2936, lmn:LM5578_2742, sace:GIY23_15095, mamo:A6B35_32655, lmo:lmo1350, lmn:LM5578_1488, lmo:lmo2824, lmn:LM5578_1511, lmo:lmo1055, lmo:lmo1235, lmn:LM5578_2573, lmn:LM5578_1577, rgl:CS053_14505, lmo:lmo2539, kci:CKCE_0405, lmn:LM5578_1578, lmo:lmo1627, lmo:lmo1628, lcp:LC55x_3629, lmn:LM5578_2740, lmn:LM5578_0032, lmt:LMRG_00798, lmn:LM5578_2741

Subsystem: Glycine, serine and threonine metabolism